filtered-Reactions.tbl (DriesClose/Validation-PaRMMoSaHN): phosphatidate metabolism, as a signaling molecule
Organism: an organism or community that the file does not name
14 reactions and 1 gene.

- ATP + 1,2-Diacyl-sn-glycerol <-> ADP + 1,2-diacyl-sn-glycerol 3-phosphate in the cytosol. ATP:1,2-diacylglycerol 3-phosphotransferase (EC 2.7.1.107), encoded by EABAIN_02310.
- ATP + 1,2-Diacyl-sn-glycerol didodecanoyl -> ADP + 1,2-didodecanoyl-sn-glycerol 3-phosphate in the cytosol. diacylglycerol kinase (n-C12:0) (EC 2.7.1.107), encoded by EABAIN_02310.
- ATP + 1,2-Diacyl-sn-glycerol ditetradecanoyl -> ADP + 1,2-ditetradecanoyl-sn-glycerol 3-phosphate in the cytosol. diacylglycerol kinase (n-C14:0) (EC 2.7.1.107), encoded by EABAIN_02310.
- ATP + 1,2-Diacyl-sn-glycerol ditetradec-7-enoyl -> ADP + 1,2-ditetradec-7-enoyl-sn-glycerol 3-phosphate in the cytosol. diacylglycerol kinase (n-C14:1) (EC 2.7.1.107), encoded by EABAIN_02310.
- ATP + 1,2-Diacyl-sn-glycerol dihexadecanoyl -> ADP + 1,2-dihexadecanoyl-sn-glycerol 3-phosphate in the cytosol. diacylglycerol kinase (n-C16:0) (EC 2.7.1.107), encoded by EABAIN_02310.
- ATP + 1,2-Diacyl-sn-glycerol dihexadec-9-enoyl -> ADP + 1,2-dihexadec-9-enoyl-sn-glycerol 3-phosphate in the cytosol. diacylglycerol kinase (n-C16:1) (EC 2.7.1.107), encoded by EABAIN_02310.
- ATP + 1,2-Diacyl-sn-glycerol dioctadecanoyl -> ADP + 1,2-dioctadecanoyl-sn-glycerol 3-phosphate in the cytosol. diacylglycerol kinase (n-C18:0) (EC 2.7.1.107), encoded by EABAIN_02310.
- ATP + 1,2-Diacyl-sn-glycerol dioctadec-11-enoyl -> ADP + 1,2-dioctadec-11-enoyl-sn-glycerol 3-phosphate in the cytosol. diacylglycerol kinase (n-C18:1) (EC 2.7.1.107), encoded by EABAIN_02310.
- ATP + 1,2-Diisoheptadecanoyl-sn-glycerol -> ADP + 1,2-diisoheptadecanoyl-sn-glycerol 3-phosphate in the cytosol. isoheptadecanoyl-Diacylglycerol kinase (EC 2.7.1.107), encoded by EABAIN_02310.
- ATP + 1,2-Dianteisoheptadecanoyl-sn-glycerol -> ADP + 1,2-dianteisoheptadecanoyl-sn-glycerol 3-phosphate in the cytosol. anteisoheptadecanoyl-Diacylglycerol kinase (EC 2.7.1.107), encoded by EABAIN_02310.
- ATP + 1,2-Diisotetradecanoyl-sn-glycerol -> ADP + 1,2-diisotetradecanoyl-sn-glycerol 3-phosphate in the cytosol. isotetradecanoyl-Diacylglycerol kinase (EC 2.7.1.107), encoded by EABAIN_02310.
- ATP + 1,2-Diisopentadecanoyl-sn-glycerol -> ADP + 1,2-diisopentadecanoyl-sn-glycerol 3-phosphate in the cytosol. isopentadecanoyl-Diacylglycerol kinase (EC 2.7.1.107), encoded by EABAIN_02310.
- ATP + 1,2-Dianteisopentadecanoyl-sn-glycerol -> ADP + 1,2-dianteisopentadecanoyl-sn-glycerol 3-phosphate in the cytosol. anteisopentadecanoyl-Diacylglycerol kinase (EC 2.7.1.107), encoded by EABAIN_02310.
- ATP + 1,2-Diisohexadecanoyl-sn-glycerol -> ADP + 1,2-diisohexadecanoyl-sn-glycerol 3-phosphate in the cytosol. isohexadecanoyl-Diacylglycerol kinase (EC 2.7.1.107), encoded by EABAIN_02310.